Triacylglycerol Degradation TG(18:3(6Z,9Z,12Z)/18:1(11Z)/20:1(11Z)) (SMP0013232, PW014096)

Organism: Arabidopsis thaliana
Category: Metabolic

Summary:
In higher plants, the primary seed storage reserve is triacylglycerol rather than carbohydrates. Thus, triacylglycerol degradation is an important pathway from which plants obtain energy for growth. First, triacylglycerol lipase, an enzyme localized to the oil body (storage vacuole) membrane, catalyzes the conversion of a triglyceride into a 1,2-diglyceride. Second, the predicted enzyme diglyceride lipase (coloured orange in the image) is theorized to catalyze the conversion of a 1,2-diglyceride iinto a 2-acylglycerol. Third, a 2-acylglycerol is spontaneously converted into a 1-monoglyceride. Fourth, acylhydrolase catalyzes the conversion of a 1-monoglyceride into glycerol. Fifth, glycerol kinase catalyzes the conversion of glycerol into glycerol 3-phosphate. Sixth, glycerol-3-phosphate dehydrogenase (coloured dark green in the image), localized to the mitochondrial inner membrane, catalyzes the conversion of glycerol 3-phosphate into glycerone phosphate.

Reactions:
1. Water + TG(18:3(6Z,9Z,12Z)/18:1(11Z)/20:1(11Z)) => Hydrogen Ion + DG(18:3(6Z,9Z,12Z)/18:1(11Z)/0:0) + 11Z-Eicosenoic acid; catalysed by triacylglycerol lipase (SDP1); EC 3.1.1.3
2. Water + DG(18:3(6Z,9Z,12Z)/18:1(11Z)/0:0) => Gamma-Linolenic acid + Hydrogen Ion + MG(0:0/18:1(11Z)/0:0); catalysed by diglyceride lipase (?); EC 3.1.1.34/3.1.1.79
3. MG(0:0/18:1(11Z)/0:0) => MG(18:1(11Z)/0:0/0:0); spontaneous
4. Water + MG(18:1(11Z)/0:0/0:0) => Glycerol + Hydrogen Ion + cis-Vaccenic acid; catalysed by acylhydrolase (DSEL); EC 3.1.1.23
5. Glycerol + Adenosine triphosphate <=> Adenosine diphosphate + Hydrogen Ion + Glycerol 3-phosphate; catalysed by glycerol kinase (NHO1); EC 2.7.1.30
6. Transport: Glycerol 3-phosphate [Cytosol] => Glycerol 3-phosphate [Mitochondrial Inner Membrane]; transporter: glycerol 3-phosphate transporter (?)
7. Glycerol 3-phosphate + an electron-transfer quinone => Glycerone phosphate + electron-transfer quinol; catalysed by glycerol-3-phosphate dehydrogenase (SDP6); EC 1.1.5.3

Linked pathways:
diacylglycerol and triacylglycerol biosynthesis via TG(18:3(6Z,9Z,12Z)/18:1(11Z)/20:1(11Z))

Proteins:
glycerol kinase (NHO1, Q9M8L4); acylhydrolase (DSEL, O49523); glycerol 3-phosphate transporter (?, Z0Z000); glycerol-3-phosphate dehydrogenase (SDP6, Q9SS48); diglyceride lipase (?, Z0Z000); triacylglycerol lipase (SDP1, Q9LZA6)

Metabolites:
11Z-Eicosenoic acid; Adenosine diphosphate; Adenosine triphosphate; DG(18:3(6Z,9Z,12Z)/18:1(11Z)/0:0); Gamma-Linolenic acid; Glycerol; Glycerol 3-phosphate; Glycerone phosphate; Hydrogen Ion; MG(0:0/18:1(11Z)/0:0); MG(18:1(11Z)/0:0/0:0); TG(18:3(6Z,9Z,12Z)/18:1(11Z)/20:1(11Z)); Water; an electron-transfer quinone; cis-Vaccenic acid; electron-transfer quinol

References:
PMID 22303259, PMID 21477884, PMID 14756771, PMID 12586344